A KEGG organism pathway
Organism: Shewanella sp. Arc9-LZ (Prokaryotes > Bacteria > other Gammaproteobacteria > Shewanella) (part 2 of 3)
Projected from a reference pathway through KEGG orthologs, so not all of it need apply to this organism.

[Reaction sequence 14]
3) Phenylpyruvate <=> L-Phenylalanine. L-Phenylalanine + 2-Oxoglutarate <=> Phenylpyruvate + L-Glutamate (R00694, EC 2.6.1.1, 2.6.1.57, 2.6.1.9). Catalysed by aspartate aminotransferase: GUY17_11325; histidinol-phosphate aminotransferase: GUY17_08970; aromatic-amino-acid transaminase: GUY17_10640.

[Reaction sequence 15]
1) L-Serine <=> O-Acetyl-L-serine. L-Serine + Acetyl-CoA <=> O-Acetyl-L-serine + CoA (R00586, EC 2.3.1.30). Catalysed by serine O-acetyltransferase: cysE (GUY17_07945).
2) O-Acetyl-L-serine + Hydrogen sulfide <=> L-Cysteine. O-Acetyl-L-serine + Hydrogen sulfide <=> L-Cysteine + Acetate (R00897, EC 2.5.1.47). Catalysed by cysteine synthase: GUY17_09855.

[Reaction sequence 16 (genes listed for only part of it)]
1) D-Glyceraldehyde 3-phosphate + Pyruvate <=> 1-Deoxy-D-xylulose 5-phosphate. Pyruvate + D-Glyceraldehyde 3-phosphate <=> 1-Deoxy-D-xylulose 5-phosphate + CO2 (R05636, EC 2.2.1.7). Catalysed by 1-deoxy-D-xylulose-5-phosphate synthase: GUY17_06330, GUY17_14905.
2) 1-Deoxy-D-xylulose 5-phosphate <=> 2-C-Methyl-D-erythritol 4-phosphate. 2-C-Methyl-D-erythritol 4-phosphate + NADP+ <=> 1-Deoxy-D-xylulose 5-phosphate + NADPH + H+ (R05688, EC 1.1.1.267). Catalysed by 1-deoxy-D-xylulose-5-phosphate reductoisomerase: ispC (GUY17_14005).
3) 2-C-Methyl-D-erythritol 4-phosphate <=> 4-(Cytidine 5'-diphospho)-2-C-methyl-D-erythritol. 2-C-Methyl-D-erythritol 4-phosphate + CTP <=> 4-(Cytidine 5'-diphospho)-2-C-methyl-D-erythritol + Diphosphate (R05633, EC 2.7.7.60). Catalysed by 2-C-methyl-D-erythritol 4-phosphate cytidylyltransferase: ispD (GUY17_05635).
4) 4-(Cytidine 5'-diphospho)-2-C-methyl-D-erythritol <=> 2-Phospho-4-(cytidine 5'-diphospho)-2-C-methyl-D-erythritol. 4-(Cytidine 5'-diphospho)-2-C-methyl-D-erythritol + ATP <=> 2-Phospho-4-(cytidine 5'-diphospho)-2-C-methyl-D-erythritol + ADP (R05634, EC 2.7.1.148). Catalysed by 4-diphosphocytidyl-2-C-methyl-D-erythritol kinase: ispE (GUY17_16575).
5) 2-Phospho-4-(cytidine 5'-diphospho)-2-C-methyl-D-erythritol <=> 2-C-Methyl-D-erythritol 2,4-cyclodiphosphate. 2-Phospho-4-(cytidine 5'-diphospho)-2-C-methyl-D-erythritol <=> 2-C-Methyl-D-erythritol 2,4-cyclodiphosphate + CMP (R05637, EC 4.6.1.12). Catalysed by 2-C-methyl-D-erythritol 2,4-cyclodiphosphate synthase: ispF (GUY17_05640).
6) 2-C-Methyl-D-erythritol 2,4-cyclodiphosphate <=> 1-Hydroxy-2-methyl-2-butenyl 4-diphosphate. 2-C-Methyl-D-erythritol 2,4-cyclodiphosphate + 2 Reduced ferredoxin <=> 1-Hydroxy-2-methyl-2-butenyl 4-diphosphate + H2O + 2 Oxidized ferredoxin (R08689, EC 1.17.7.1). Catalysed by (E)-4-hydroxy-3-methylbut-2-enyl-diphosphate synthase: ispG (GUY17_06110). Alternatively: 1-Hydroxy-2-methyl-2-butenyl 4-diphosphate + H2O + Oxidized flavodoxin <=> 2-C-Methyl-D-erythritol 2,4-cyclodiphosphate + Reduced flavodoxin (R10859, EC 1.17.7.3). Catalysed by (E)-4-hydroxy-3-methylbut-2-enyl-diphosphate synthase: ispG.
7) 1-Hydroxy-2-methyl-2-butenyl 4-diphosphate <=> Isopentenyl diphosphate. 1-Hydroxy-2-methyl-2-butenyl 4-diphosphate + 2 Reduced ferredoxin + 2 H+ <=> Isopentenyl diphosphate + 2 Oxidized ferredoxin + H2O (R05884, EC 1.17.7.4). Catalysed by 4-hydroxy-3-methylbut-2-en-1-yl diphosphate reductase: ispH (GUY17_15485).
8) Isopentenyl diphosphate <=> Dimethylallyl diphosphate. Reaction R01123. No gene is listed for this step.

[Reaction sequence 17 (genes listed for only part of it)]
1) L-Aspartate <=> 4-Phospho-L-aspartate. Reaction R00480 (lysC, thrA, GUY17_18380), as in step 1 of reaction sequence 11.
2) 4-Phospho-L-aspartate <=> L-Aspartate 4-semialdehyde. Reaction R02291 (GUY17_13500), as in step 2 of reaction sequence 11.
3) L-Aspartate 4-semialdehyde <=> (2S,4S)-4-Hydroxy-2,3,4,5-tetrahydrodipicolinate. L-Aspartate 4-semialdehyde + Pyruvate <=> (2S,4S)-4-Hydroxy-2,3,4,5-tetrahydrodipicolinate + H2O (R10147, EC 4.3.3.7). Catalysed by 4-hydroxy-tetrahydrodipicolinate synthase: GUY17_09785.
4) (2S,4S)-4-Hydroxy-2,3,4,5-tetrahydrodipicolinate <=> 2,3,4,5-Tetrahydrodipicolinate. 2,3,4,5-Tetrahydrodipicolinate + NAD+ + H2O <=> (2S,4S)-4-Hydroxy-2,3,4,5-tetrahydrodipicolinate + NADH + H+ (R04198, EC 1.17.1.8). Catalysed by 4-hydroxy-tetrahydrodipicolinate reductase: dapB (GUY17_05255). Alternatively: 2,3,4,5-Tetrahydrodipicolinate + NADP+ + H2O <=> (2S,4S)-4-Hydroxy-2,3,4,5-tetrahydrodipicolinate + NADPH + H+ (R04199, EC 1.17.1.8). Catalysed by 4-hydroxy-tetrahydrodipicolinate reductase: dapB.
5) 2,3,4,5-Tetrahydrodipicolinate <=> LL-2,6-Diaminoheptanedioate. Reaction R07613. No gene is listed for this step.
6) LL-2,6-Diaminoheptanedioate <=> meso-2,6-Diaminoheptanedioate (R02735, EC 5.1.1.7). Catalysed by diaminopimelate epimerase: dapF (GUY17_02455).
7) meso-2,6-Diaminoheptanedioate <=> L-Lysine. meso-2,6-Diaminoheptanedioate <=> L-Lysine + CO2 (R00451, EC 4.1.1.20). Catalysed by diaminopimelate decarboxylase: lysA (GUY17_02450).

[Reaction sequence 18 (genes listed for only part of it)]
1) D-Ribulose 1,5-bisphosphate <=> 2-Phosphoglycolate + 3-Phospho-D-glycerate. Reaction R03140. No gene is listed for this step.
2) 2-Phosphoglycolate <=> Glycolate. 2-Phosphoglycolate + H2O <=> Glycolate + Orthophosphate (R01334, EC 3.1.3.18). Catalysed by phosphoglycolate phosphatase: GUY17_02010, GUY17_12935.
3) Glycolate + Oxygen <=> Glyoxylate + Hydrogen peroxide. Reaction R00475. No gene is listed for this step.
4) Hydrogen peroxide <=> Oxygen. 2 Hydrogen peroxide <=> Oxygen + 2 H2O (R00009, EC 1.11.1.6). Catalysed by catalase: GUY17_03090.
5) From the product of step 3: Glyoxylate + L-Glutamate <=> 2-Oxoglutarate + Glycine. Glycine + 2-Oxoglutarate <=> Glyoxylate + L-Glutamate (R00372, EC 2.6.1.44). Catalysed by alanine-glyoxylate transaminase / serine-glyoxylate transaminase / serine-pyruvate transaminase: GUY17_02230.
* Alternative to step 5: Glyoxylate => Glycine. L-Alanine + Glyoxylate <=> Pyruvate + Glycine (R00369, EC 2.6.1.44). Catalysed by alanine-glyoxylate transaminase / serine-glyoxylate transaminase / serine-pyruvate transaminase: GUY17_02230.
6) Glycine <=> L-Serine. 5,10-Methylenetetrahydrofolate + Glycine + H2O <=> Tetrahydrofolate + L-Serine (R00945, EC 2.1.2.1). Catalysed by glycine hydroxymethyltransferase: GUY17_05530.
7) L-Serine + Glyoxylate <=> Hydroxypyruvate + Glycine (R00588, EC 2.6.1.45). Catalysed by alanine-glyoxylate transaminase / serine-glyoxylate transaminase / serine-pyruvate transaminase: GUY17_02230.
8) Hydroxypyruvate <=> D-Glycerate. D-Glycerate + NAD+ <=> Hydroxypyruvate + NADH + H+ (R01388, EC 1.1.1.29). Catalysed by glycerate dehydrogenase: GUY17_16295.
9) D-Glycerate <=> 3-Phospho-D-glycerate. Reaction R01514. No gene is listed for this step.
10) From the product of step 7: Glycine <=> Ammonia. Glycine + Tetrahydrofolate + NAD+ <=> 5,10-Methylenetetrahydrofolate + Ammonia + CO2 + NADH + H+ (R01221, EC 1.4.1.27). Catalysed by glycine cleavage system P protein (glycine dehydrogenase): gcvP (GUY17_03865); dihydrolipoyl dehydrogenase: lpdA (GUY17_19560); glycine cleavage system T protein (aminomethyltransferase): gcvT (GUY17_03855); glycine cleavage system H protein: gcvH (GUY17_03860).

[Reaction sequence 19 (genes listed for only part of it)]
1) L-Glutamyl-tRNA(Glu) <=> (S)-4-Amino-5-oxopentanoate. Reaction R04109 (hemA), as in step 2 of reaction sequence 1.
2) (S)-4-Amino-5-oxopentanoate <=> 5-Aminolevulinate. Reaction R02272 (hemL), as in step 3 of reaction sequence 1.
3) 5-Aminolevulinate <=> Porphobilinogen. Reaction R00036 (hemB), as in step 4 of reaction sequence 1.
4) Porphobilinogen <=> Hydroxymethylbilane. Reaction R00084 (hemC), as in step 5 of reaction sequence 1.
5) Hydroxymethylbilane <=> Uroporphyrinogen III. Reaction R03165 (GUY17_02430), as in step 6 of reaction sequence 1.
6) Uroporphyrinogen III <=> Precorrin 2. 2 S-Adenosyl-L-methionine + Uroporphyrinogen III <=> 2 S-Adenosyl-L-homocysteine + Precorrin 2 (R03194, EC 2.1.1.107). Catalysed by uroporphyrin-III C-methyltransferase: cobA (GUY17_03670), cobA (GUY17_12865); uroporphyrin-III C-methyltransferase: GUY17_02425.
7) Precorrin 2 <=> Sirohydrochlorin. Precorrin 2 + NAD+ <=> Sirohydrochlorin + NADH + H+ (R03947, EC 1.3.1.76). Catalysed by precorrin-2 dehydrogenase: GUY17_14395.
8) Sirohydrochlorin <=> Siroheme. Reaction R02864. No gene is listed for this step.

[Reaction sequence 20]
1) L-Valine <=> 3-Methyl-2-oxobutanoic acid. Reaction R01214 (GUY17_02165), as in step 5 of reaction sequence 2.
2) 3-Methyl-2-oxobutanoic acid <=> 2-Dehydropantoate. 5,10-Methylenetetrahydrofolate + 3-Methyl-2-oxobutanoic acid + H2O <=> Tetrahydrofolate + 2-Dehydropantoate (R01226, EC 2.1.2.11). Catalysed by 3-methyl-2-oxobutanoate hydroxymethyltransferase: panB (GUY17_17480).
3) 2-Dehydropantoate <=> (R)-Pantoate. (R)-Pantoate + NADP+ <=> 2-Dehydropantoate + NADPH + H+ (R02472, EC 1.1.1.169). Catalysed by 2-dehydropantoate 2-reductase: GUY17_04385, GUY17_16525.
4) New starting compound: L-Aspartate <=> beta-Alanine. L-Aspartate <=> beta-Alanine + CO2 (R00489, EC 4.1.1.11). Catalysed by aspartate 1-decarboxylase: panP (GUY17_06915).
5) (R)-Pantoate + beta-Alanine <=> Pantothenate. ATP + (R)-Pantoate + beta-Alanine <=> AMP + Diphosphate + Pantothenate (R02473, EC 6.3.2.1). Catalysed by pantoate--beta-alanine ligase: GUY17_17485.

[Reaction sequence 21 (genes listed for only part of it)]
1) Ammonia <=> L-Glutamine. ATP + L-Glutamate + Ammonia <=> ADP + Orthophosphate + L-Glutamine (R00253, EC 6.3.1.2). Catalysed by glutamine synthetase: GUY17_01720, GUY17_16090.
2) L-Glutamine <=> Carbamoyl phosphate. 2 ATP + L-Glutamine + HCO3- + H2O <=> 2 ADP + Orthophosphate + L-Glutamate + Carbamoyl phosphate (R00575, EC 6.3.5.5). Catalysed by carbamoyl-phosphate synthase large subunit: carB (GUY17_05265); carbamoyl-phosphate synthase small subunit: carA (GUY17_05260).
3) Carbamoyl phosphate <=> L-Citrulline. Carbamoyl phosphate + L-Ornithine <=> Orthophosphate + L-Citrulline (R01398, EC 2.1.3.3). Catalysed by ornithine carbamoyltransferase: GUY17_01040.
4) L-Citrulline <=> N-(L-Arginino)succinate. ATP + L-Citrulline + L-Aspartate <=> AMP + Diphosphate + N-(L-Arginino)succinate (R01954, EC 6.3.4.5). Catalysed by argininosuccinate synthase: GUY17_01045.
5) N-(L-Arginino)succinate <=> L-Arginine. N-(L-Arginino)succinate <=> Fumarate + L-Arginine (R01086, EC 4.3.2.1). Catalysed by argininosuccinate lyase: argH (GUY17_01050).
6) L-Arginine <=> CO2 + Ammonia. Reaction R13308. No gene is listed for this step.

[Reaction sequence 22 (genes listed for only part of it)]
1) D-Glucose 1-phosphate <=> ADP-glucose. ATP + D-Glucose 1-phosphate <=> Diphosphate + ADP-glucose (R00948, EC 2.7.7.27). Catalysed by glucose-1-phosphate adenylyltransferase: glgC (GUY17_11510).
2) ADP-glucose <=> Amylose. ADP-glucose + Amylose <=> ADP + Amylose (R02421, EC 2.4.1.21). Catalysed by starch synthase: GUY17_11505.
3) Amylose <=> Starch (R02110, EC 2.4.1.18). Catalysed by 1,4-alpha-glucan branching enzyme: glgB (GUY17_11525).
4) Starch <=> Maltodextrin. Starch + n H2O <=> (n+1) Maltodextrin (R11261, EC 3.2.1.68). Catalysed by isoamylase: glgX (GUY17_11520).
5) Maltodextrin <=> 1-alpha-D-[(1->4)-alpha-D-Glucosyl](n-1)-alpha-D-glucopyranoside. Reaction R01824. No gene is listed for this step.
6) 1-alpha-D-[(1->4)-alpha-D-Glucosyl](n-1)-alpha-D-glucopyranoside <=> alpha,alpha-Trehalose. Reaction R11256. No gene is listed for this step.

[Reaction sequence 23 (genes listed for only part of it)]
1) Dimethylallyl diphosphate + Isopentenyl diphosphate <=> Geranyl diphosphate. Dimethylallyl diphosphate + Isopentenyl diphosphate <=> Diphosphate + Geranyl diphosphate (R01658, EC 2.5.1.1). Catalysed by farnesyl diphosphate synthase: ispA (GUY17_14900).
2) Geranyl diphosphate + Isopentenyl diphosphate <=> trans,trans-Farnesyl diphosphate. Geranyl diphosphate + Isopentenyl diphosphate <=> Diphosphate + trans,trans-Farnesyl diphosphate (R02003, EC 2.5.1.10). Catalysed by farnesyl diphosphate synthase: ispA.
3) trans,trans-Farnesyl diphosphate + Isopentenyl diphosphate <=> Geranylgeranyl diphosphate. Reaction R02061. No gene is listed for this step.

[Further reactions]
* 3-Oxo-OPC8-CoA <=> OPC6-CoA. OPC6-CoA + Acetyl-CoA <=> CoA + 3-Oxo-OPC8-CoA (R07891, EC 2.3.1.16). Catalysed by acetyl-CoA acyltransferase: fadA (GUY17_00060), GUY17_10870, fadI (GUY17_14305).
* 3-Oxo-OPC6-CoA <=> OPC4-CoA. OPC4-CoA + Acetyl-CoA <=> CoA + 3-Oxo-OPC6-CoA (R07895, EC 2.3.1.16). Catalysed by acetyl-CoA acyltransferase: fadA, GUY17_10870, fadI.
* 3-Oxo-OPC4-CoA <=> (+)-7-Isojasmonic acid CoA. (+)-7-Isojasmonic acid CoA + Acetyl-CoA <=> CoA + 3-Oxo-OPC4-CoA (R07899, EC 2.3.1.16). Catalysed by acetyl-CoA acyltransferase: fadA, GUY17_10870, fadI.
* Acetyl-CoA <=> Acetoacetyl-CoA. 2 Acetyl-CoA <=> CoA + Acetoacetyl-CoA (R00238, EC 2.3.1.16, 2.3.1.9). Catalysed by acetyl-CoA C-acetyltransferase: GUY17_13675; acetyl-CoA acyltransferase: fadA, GUY17_10870, fadI.
* trans-Anhydromevalonate 5-phosphate <=> Isopentenyl phosphate. trans-Anhydromevalonate 5-phosphate <=> Isopentenyl phosphate + CO2 (R12895, EC 4.1.1.126). Catalysed by flavin prenyltransferase: GUY17_03390.
* D-Mannose 6-phosphate <=> D-Mannose 1-phosphate (R01818, EC 5.4.2.8). Catalysed by phosphomannomutase: GUY17_11495.
* Anthraniloyl-CoA <=> 2-Methylquinolin-4-ol. Anthraniloyl-CoA + 2 Malonyl-CoA <=> 2-Methylquinolin-4-ol + 3 CO2 + 3 CoA (R12049, EC 2.3.1.-). Catalysed by acyl carrier protein: GUY17_01855, GUY17_01860, acpP (GUY17_12895).
* Indoleglycerol phosphate <=> Indole. Indoleglycerol phosphate <=> Indole + D-Glyceraldehyde 3-phosphate (R02340, EC 4.2.1.20). Catalysed by tryptophan synthase alpha chain: trpA; tryptophan synthase beta chain: trpB.
* L-Methionine <=> S-Adenosyl-L-methionine. Orthophosphate + Diphosphate + S-Adenosyl-L-methionine <=> ATP + L-Methionine + H2O (R00177, EC 2.5.1.6). Catalysed by S-adenosylmethionine synthetase: GUY17_17120.
* L-Tryptophan <=> 7-Chloro-L-tryptophan. L-Tryptophan + FADH2 + Cl- + Oxygen + H+ <=> 7-Chloro-L-tryptophan + FAD + 2 H2O (R09570, EC 1.14.19.9). Catalysed by tryptophan 7-halogenase: GUY17_09310, GUY17_13805, GUY17_13820, GUY17_20920.
* Prephenate <=> L-Arogenate. Oxaloacetate + L-Arogenate <=> L-Aspartate + Prephenate (R01731, EC 2.6.1.57). Catalysed by aromatic-amino-acid transaminase: GUY17_10640.
* L-Arogenate <=> L-Phenylalanine. L-Arogenate <=> L-Phenylalanine + H2O + CO2 (R00691, EC 4.2.1.51). Catalysed by chorismate mutase / prephenate dehydratase: GUY17_15615.
* L-Glutamate + L-Cysteine => gamma-L-Glutamyl-L-cysteine. ATP + L-Glutamate + L-Cysteine <=> ADP + Orthophosphate + gamma-L-Glutamyl-L-cysteine (R00894, EC 6.3.2.2). Catalysed by glutamate---cysteine ligase: GUY17_05780.
* trans,trans-Farnesyl diphosphate <=> di-trans,poly-cis-Undecaprenyl diphosphate. trans,trans-Farnesyl diphosphate + 8 Isopentenyl diphosphate <=> di-trans,poly-cis-Undecaprenyl diphosphate + 8 Diphosphate (R06447, EC 2.5.1.31). Catalysed by undecaprenyl diphosphate synthase: uppS (GUY17_14015).
* trans,trans-Farnesyl diphosphate <=> all-trans-Octaprenyl diphosphate. trans,trans-Farnesyl diphosphate + 5 Isopentenyl diphosphate <=> all-trans-Octaprenyl diphosphate + 5 Diphosphate (R09248, EC 2.5.1.90). Catalysed by octaprenyl-diphosphate synthase: ispB (GUY17_16385).
* Acyl-carrier protein + Malonyl-CoA <=> Malonyl-[acyl-carrier protein]. Malonyl-CoA + Acyl-carrier protein <=> CoA + Malonyl-[acyl-carrier protein] (R01626, EC 2.3.1.39). Catalysed by [acyl-carrier-protein] S-malonyltransferase: fabD (GUY17_12905).
* Acetate <=> Acetyl-CoA. ATP + Acetate + CoA <=> AMP + Diphosphate + Acetyl-CoA (R00235, EC 6.2.1.1). Catalysed by acetyl-CoA synthetase: acs (GUY17_13050).
* Propanoyl-CoA + Acetyl-CoA <=> 2-Methylacetoacetyl-CoA. Propanoyl-CoA + Acetyl-CoA <=> CoA + 2-Methylacetoacetyl-CoA (R00927, EC 2.3.1.16). Catalysed by acetyl-CoA acyltransferase: fadA, GUY17_10870, fadI.
* cis-beta-D-Glucosyl-2-hydroxycinnamate <=> cis-2-Hydroxycinnamate. cis-beta-D-Glucosyl-2-hydroxycinnamate + H2O <=> cis-2-Hydroxycinnamate + D-Glucose (R04998, EC 3.2.1.21). Catalysed by beta-glucosidase: GUY17_13775, GUY17_13830; beta-glucosidase: GUY17_13785.
* Malonyl-CoA <=> Dodecanoyl-[acyl-carrier protein]. Malonyl-CoA + Acetyl-CoA <=> Dodecanoyl-[acyl-carrier protein] (R11671). Catalysed by 3-oxoacyl-[acyl-carrier protein] reductase: fabG (GUY17_01790), GUY17_06325, fabG (GUY17_12900), GUY17_13645; [acyl-carrier-protein] S-malonyltransferase: fabD.
* L-Aspartate <=> Oxaloacetate. L-Aspartate + 2-Oxoglutarate <=> Oxaloacetate + L-Glutamate (R00355, EC 2.6.1.1). Catalysed by aspartate aminotransferase: GUY17_11325.
* Oxaloacetate <=> Phosphoenolpyruvate. ATP + Oxaloacetate <=> ADP + Phosphoenolpyruvate + CO2 (R00341, EC 4.1.1.49). Catalysed by phosphoenolpyruvate carboxykinase (ATP): GUY17_00530.
* Pyruvate <=> Phosphoenolpyruvate. ATP + Pyruvate + H2O <=> AMP + Phosphoenolpyruvate + Orthophosphate (R00199, EC 2.7.9.2). Catalysed by pyruvate, water dikinase: ppsA (GUY17_12210).
* Pyruvate <=> Phosphoenolpyruvate. ATP + Pyruvate <=> ADP + Phosphoenolpyruvate (R00200, EC 2.7.1.40). Catalysed by pyruvate kinase: pyk (GUY17_09920).
* Pyruvate <=> Acetyl-CoA. Pyruvate + CoA + NAD+ <=> Acetyl-CoA + CO2 + NADH + H+ (R00209, EC 1.2.1.104). Catalysed by pyruvate dehydrogenase E1 component: aceE (GUY17_19570); dihydrolipoyl dehydrogenase: lpdA; pyruvate dehydrogenase E2 component (dihydrolipoyllysine-residue acetyltransferase): aceF (GUY17_19565).
* 4-Coumarate <=> 4-Hydroxystyrene. 4-Coumarate <=> 4-Hydroxystyrene + CO2 (R02952, EC 4.1.1.102). Catalysed by flavin prenyltransferase: GUY17_03390.
* Sinapyl alcohol <=> Syringyl lignin (R03919, EC 1.11.1.21). Catalysed by catalase-peroxidase: katG (GUY17_03960), katG (GUY17_10050).
* L-Tyrosine <=> 3-(4-Hydroxyphenyl)pyruvate. L-Tyrosine + 2-Oxoglutarate <=> 3-(4-Hydroxyphenyl)pyruvate + L-Glutamate (R00734, EC 2.6.1.1, 2.6.1.57, 2.6.1.9). Catalysed by aspartate aminotransferase: GUY17_11325; histidinol-phosphate aminotransferase: GUY17_08970; aromatic-amino-acid transaminase: GUY17_10640.
* Coniferyl alcohol <=> Guaiacyl lignin (R02596, EC 1.11.1.21). Catalysed by catalase-peroxidase: katG.
* 4-Coumaryl alcohol <=> p-Hydroxyphenyl lignin (R04007, EC 1.11.1.21). Catalysed by catalase-peroxidase: katG.
* Dimethylallyl diphosphate <=> tRNA containing 6-isopentenyladenosine. Dimethylallyl diphosphate + tRNA adenine <=> Diphosphate + tRNA containing 6-isopentenyladenosine (R01122, EC 2.5.1.75). Catalysed by tRNA dimethylallyltransferase: miaA (GUY17_17640).
* Dimethylallyl diphosphate <=> 1-Hydroxy-2-methyl-2-butenyl 4-diphosphate. Dimethylallyl diphosphate + 2 Oxidized ferredoxin + H2O <=> 1-Hydroxy-2-methyl-2-butenyl 4-diphosphate + 2 Reduced ferredoxin + 2 H+ (R08210, EC 1.17.7.4). Catalysed by 4-hydroxy-3-methylbut-2-en-1-yl diphosphate reductase: ispH.
* Diacetyl <=> (S)-Acetoin. Diacetyl + NADH + H+ <=> (S)-Acetoin + NAD+ (R09078, EC 1.1.1.304). Catalysed by meso-butanediol dehydrogenase / (S,S)-butanediol dehydrogenase / diacetyl reductase: GUY17_01240.
* L-Valine <=> 3-Methyl-2-oxobutanoic acid. L-Valine + Pyruvate <=> 3-Methyl-2-oxobutanoic acid + L-Alanine (R01215, EC 2.6.1.66). Catalysed by alanine-synthesizing transaminase: GUY17_10000.
* L-Valine <=> 3-Methyl-2-oxobutanoic acid. L-Valine + H2O + NAD+ <=> 3-Methyl-2-oxobutanoic acid + Ammonia + NADH + H+ (R01434, EC 1.4.1.9). Catalysed by leucine dehydrogenase: GUY17_12105.
* L-Isoleucine <=> (S)-3-Methyl-2-oxopentanoic acid. L-Isoleucine + NAD+ + H2O <=> (S)-3-Methyl-2-oxopentanoic acid + Ammonia + NADH + H+ (R02196, EC 1.4.1.9). Catalysed by leucine dehydrogenase: GUY17_12105.
* 2-Oxoglutarate <=> Succinyl-CoA. 2-Oxoglutarate + CoA + NAD+ <=> Succinyl-CoA + CO2 + NADH + H+ (R08549, EC 1.2.1.105). Catalysed by 2-oxoglutarate dehydrogenase E1 component: sucA (GUY17_12430); dihydrolipoyl dehydrogenase: lpdA; 2-oxoglutarate dehydrogenase E2 component (dihydrolipoamide succinyltransferase): odhB (GUY17_12425).
* L-Glutamate <=> 2-Oxoglutarate. 2 L-Glutamate + NADP+ <=> L-Glutamine + 2-Oxoglutarate + NADPH + H+ (R00114, EC 1.4.1.13). Catalysed by glutamate synthase (NADPH) large chain: gltB (GUY17_15805); glutamate synthase (NADPH) small chain: GUY17_15810.
* L-Glutamate <=> L-Glutamyl 5-phosphate. ATP + L-Glutamate <=> ADP + L-Glutamyl 5-phosphate (R00239, EC 2.7.2.11). Catalysed by glutamate 5-kinase: proB (GUY17_04175), proB (GUY17_05215).
* L-Glutamate <=> N-Acetyl-L-glutamate. Acetyl-CoA + L-Glutamate <=> CoA + N-Acetyl-L-glutamate (R00259, EC 2.3.1.1). Catalysed by amino-acid N-acetyltransferase: GUY17_19845.
* N-Acetyl-L-glutamate <=> N-Acetyl-L-glutamate 5-phosphate. ATP + N-Acetyl-L-glutamate <=> ADP + N-Acetyl-L-glutamate 5-phosphate (R02649, EC 2.7.2.8). Catalysed by acetylglutamate kinase: argB (GUY17_01035).
* Uroporphyrinogen I <=> Coproporphyrinogen I. Uroporphyrinogen I <=> Coproporphyrinogen I + 4 CO2 (R04972, EC 4.1.1.37). Catalysed by uroporphyrinogen decarboxylase: hemE.
* Heme <=> Heme O. Heme + H2O + trans,trans-Farnesyl diphosphate <=> Heme O + Diphosphate (R07411, EC 2.5.1.141). Catalysed by heme o synthase: GUY17_01185, GUY17_01355.
* 3-Phospho-D-glycerate <=> 3-Phospho-D-glyceroyl phosphate. ATP + 3-Phospho-D-glycerate <=> ADP + 3-Phospho-D-glyceroyl phosphate (R01512, EC 2.7.2.3). Catalysed by phosphoglycerate kinase: GUY17_17105.
* 3-Phospho-D-glycerate <=> 3-Phosphonooxypyruvate. 3-Phospho-D-glycerate + NAD+ <=> 3-Phosphonooxypyruvate + NADH + H+ (R01513, EC 1.1.1.95). Catalysed by D-3-phosphoglycerate dehydrogenase / 2-oxoglutarate reductase: serA (GUY17_03065).
* L-Serine <=> Pyruvate. L-Serine <=> Pyruvate + Ammonia (R00220, EC 4.3.1.17, 4.3.1.19). Catalysed by L-serine dehydratase: GUY17_12715, GUY17_16775; threonine dehydratase: ilvA (GUY17_02225).
* L-Serine <=> O-Phospho-L-serine. O-Phospho-L-serine + H2O <=> L-Serine + Orthophosphate (R00582, EC 3.1.3.3). Catalysed by phosphoserine phosphatase: serB (GUY17_05425).
* O-Phospho-L-serine <=> 3-Phosphonooxypyruvate. O-Phospho-L-serine + 2-Oxoglutarate <=> 3-Phosphonooxypyruvate + L-Glutamate (R04173, EC 2.6.1.52). Catalysed by phosphoserine aminotransferase: serC (GUY17_11340).
* L-Cystathionine <=> L-Homocysteine. L-Cystathionine + H2O <=> L-Homocysteine + Ammonia + Pyruvate (R01286, EC 4.4.1.13). Catalysed by cysteine-S-conjugate beta-lyase: GUY17_08450; cysteine-S-conjugate beta-lyase: GUY17_18150.
* L-Homocysteine <=> L-Methionine. 5-Methyltetrahydrofolate + L-Homocysteine <=> Tetrahydrofolate + L-Methionine (R00946, EC 2.1.1.13). Catalysed by 5-methyltetrahydrofolate--homocysteine methyltransferase: metH (GUY17_04735).
* 2-(2'-Methylthio)ethylmalic acid <=> 3-(2'-Methylthio)ethylmalic acid (R08620, EC 4.2.1.170). Catalysed by 3-isopropylmalate/(R)-2-methylmalate dehydratase large subunit: leuC.
* 2-Oxo-5-methylthiopentanoic acid <=> Homomethionine. 2-Oxo-5-methylthiopentanoic acid + L-Amino acid <=> Homomethionine + 2-Oxo acid (R08622, EC 2.6.1.-). Catalysed by branched-chain amino acid aminotransferase: GUY17_02165.
* L-Homocysteine <=> L-Methionine. 5-Methyltetrahydropteroyltri-L-glutamate + L-Homocysteine <=> Tetrahydropteroyltri-L-glutamate + L-Methionine (R04405, EC 2.1.1.14). Catalysed by 5-methyltetrahydropteroyltriglutamate--homocysteine methyltransferase: metE (GUY17_04520).
* D-Glycerate <=> 2-Phospho-D-glycerate. D-Glycerate + ATP <=> 2-Phospho-D-glycerate + ADP (R08572, EC 2.7.1.165). Catalysed by glycerate 2-kinase: GUY17_06920.
* 2-Phospho-D-glycerate <=> Phosphoenolpyruvate. 2-Phospho-D-glycerate <=> Phosphoenolpyruvate + H2O (R00658, EC 4.2.1.11). Catalysed by enolase 1/2/3: GUY17_05625.
* 2-Phospho-D-glycerate <=> 3-Phospho-D-glycerate (R01518, EC 5.4.2.12). Catalysed by 2,3-bisphosphoglycerate-independent phosphoglycerate mutase: GUY17_20740.
* Ammonia <=> L-Glutamine. L-Glutamine + H2O <=> L-Glutamate + Ammonia (R00256, EC 3.5.1.2, 6.3.5.5). Catalysed by glutaminase: glsB (GUY17_15390); carbamoyl-phosphate synthase large subunit: carB; carbamoyl-phosphate synthase small subunit: carA.
* L-Proline <=> (S)-1-Pyrroline-5-carboxylate. L-Proline + NAD+ <=> (S)-1-Pyrroline-5-carboxylate + NADH + H+ (R01248, EC 1.5.1.2). Catalysed by pyrroline-5-carboxylate reductase: GUY17_04165, GUY17_15345.
* L-Proline <=> (S)-1-Pyrroline-5-carboxylate. L-Proline + NADP+ <=> (S)-1-Pyrroline-5-carboxylate + NADPH + H+ (R01251, EC 1.5.1.2). Catalysed by pyrroline-5-carboxylate reductase: GUY17_04165, GUY17_15345.
* L-Proline <=> (S)-1-Pyrroline-5-carboxylate. L-Proline + Quinone <=> (S)-1-Pyrroline-5-carboxylate + Hydroquinone (R01253, EC 1.5.5.2). Catalysed by RHH-type transcriptional regulator, proline utilization regulon repressor / proline dehydrogenase / delta 1-pyrroline-5-carboxylate dehydrogenase: putA (GUY17_03115), putA (GUY17_10500).
* ATP + Glycerol <=> ADP + sn-Glycerol 3-phosphate (R00847, EC 2.7.1.30). Catalysed by glycerol kinase: glpK (GUY17_19795).
* CDP-diacylglycerol <=> Phosphatidylserine. CDP-diacylglycerol + L-Serine <=> CMP + Phosphatidylserine (R01800, EC 2.7.8.8). Catalysed by CDP-diacylglycerol---serine O-phosphatidyltransferase: pssA (GUY17_10070); CDP-diacylglycerol---serine O-phosphatidyltransferase: pssA (GUY17_16860).
* Phosphatidylserine <=> Phosphatidylethanolamine. Phosphatidylserine <=> Phosphatidylethanolamine + CO2 (R02055, EC 4.1.1.65). Catalysed by phosphatidylserine decarboxylase: psd (GUY17_17690).
* Phosphatidate <=> CDP-diacylglycerol. CTP + Phosphatidate <=> Diphosphate + CDP-diacylglycerol (R01799, EC 2.7.7.41). Catalysed by phosphatidate cytidylyltransferase: GUY17_14010.
* Phosphatidate <=> 1-Acyl-sn-glycerol 3-phosphate. Phosphatidate + CoA <=> 1-Acyl-sn-glycerol 3-phosphate + Acyl-CoA (R02241, EC 2.3.1.51). Catalysed by 1-acyl-sn-glycerol-3-phosphate acyltransferase: GUY17_18215.

This pathway is Biosynthesis of secondary metabolites - Shewanella sp. Arc9-LZ.
KEGG pathway shea01110
